Drug metabolism in Escherichia coli P0302293 2
Subsystem of AGORA2 Escherichia coli P0302293 2, a genome-scale metabolic model of Escherichia coli P0302293 2, version 2.01. It holds 185 reactions and 4 genes.

- 1-hydroxy S-ibuprofen-glucuronide + H2O → 1-hydroxy S-ibuprofen + D-glucuronate + H+ in the cytosol. 1-hydroxy S-ibuprofen beta-glucuronidase, encoded by 1116073.3.1842_56.peg.
- 1-OH-midazolam-glucuronide + H2O → 1-OH-midazolam + D-glucuronate in the cytosol. 1-OH-midazolam-glucuronide beta-glucuronidase, encoded by 1116073.3.1842_56.peg.
- 2-hydroxy-atorvastatin-acyl-glucuronide + H2O → 2-hydroxy-atorvastatin-acid / ortho-hydroxy-atorvastatin acid + D-glucuronate + H+ in the cytosol. 2-hydroxy-atorvastatin-acyl-glucuronide beta-glucuronidase, encoded by 1116073.3.1842_56.peg.
- 2-hydroxy-atorvastatin-lactone-glucuronide + H2O → 2-hydroxy-atorvastatin-lactone / ortho-hydroxy-atorvastatin lactone + D-glucuronate in the cytosol. 2-hydroxy-atorvastatin-lactone-glucuronide beta-glucuronidase, encoded by 1116073.3.1842_56.peg.
- 2-hydroxy S-ibuprofen-glucuronide + H2O → 2-hydroxy-S-ibuprofen + D-glucuronate + H+ in the cytosol. 2-hydroxy-S-ibuprofen beta-glucuronidase, encoded by 1116073.3.1842_56.peg.
- 2-Hydroxy Carbamazepine Glucuronide + H2O → 2-Hydroxycarbamazepine + D-glucuronate in the cytosol. 2-Hydroxy Carbamazepine Glucuronide beta-glucuronidase, encoded by 1116073.3.1842_56.peg.
- 2-Hydroxymetronidazole Glucuronide + H2O → 2-Hydroxymetronidazole + D-glucuronate in the cytosol. 2-Hydroxymetronidazole Glucuronide beta-glucuronidase, encoded by 1116073.3.1842_56.peg.
- 3-hydroxy S-ibuprofen-glucuronide + H2O → 3-hydroxy S-ibuprofen + D-glucuronate + H+ in the cytosol. 3-hydroxy S-ibuprofen beta-glucuronidase, encoded by 1116073.3.1842_56.peg.
- 3-Hydroxy Carbamazepine Glucuronide + H2O → 3-Hydroxycarbamazepine + D-glucuronate in the cytosol. 3-Hydroxy Carbamazepine Glucuronide beta-glucuronidase, encoded by 1116073.3.1842_56.peg.
- 3-Hydroxydesloratadine Glucuronide + H2O → 3-Hydroxydesloratadine + D-glucuronate in the cytosol. 3-Hydroxydesloratadine Glucuronide beta-glucuronidase, encoded by 1116073.3.1842_56.peg.
- 3-Hydroxy N-Desethylamiodarone Glucuronide (3-Hydroxy_MDEA_Glc) (M15) + H2O → 3-Hydroxy N-Desethylamiodarone (3-Hydroxy_MDEA) (M8) + D-glucuronate in the cytosol. 3-Hydroxy N-Desethylamiodarone Glucuronide (3-Hydroxy_MDEA_Glc) (M15) beta-glucuronidase, encoded by 1116073.3.1842_56.peg.
- 3-Hydroxymorphinan O-Glucuronide + H2O → 3-Hydroxymorphinan + D-glucuronate in the cytosol. 3-Hydroxymorphinan O-Glucuronide beta-glucuronidase, encoded by 1116073.3.1842_56.peg.
- 4-Dehydroxytempol 1-O-Glucuronide + H2O → 4-Dehydroxytempol + D-glucuronate + H+ in the cytosol. 4-Dehydroxytempol 1-O-Glucuronide beta-glucuronidase, encoded by 1116073.3.1842_56.peg.
- 4-OH-midazolam-glucuronide + H2O → 4-OH-midazolam + D-glucuronate in the cytosol. 4-OH-midazolam-glucuronide beta-glucuronidase, encoded by 1116073.3.1842_56.peg.
- 4-Hydroxydiclofenac Glucuronide + H2O → 4-Hydroxydiclofenac + D-glucuronate + H+ in the cytosol. 4-Hydroxydiclofenac Glucuronide beta-glucuronidase, encoded by 1116073.3.1842_56.peg.
- 4-Hydroxybenzyl Ketoprofen Glucuronide + H2O → 4-Hydroxybenzyl Ketoprofen + D-glucuronate + H+ in the cytosol. 4-Hydroxybenzyl Ketoprofen Glucuronide beta-glucuronidase, encoded by 1116073.3.1842_56.peg.
- 4-Hydroxy Levamisole Glucuronide + H2O → 4-Hydroxy Levamisole (M1) + D-glucuronate in the cytosol. 4-Hydroxy Levamisole Glucuronide beta-glucuronidase, encoded by 1116073.3.1842_56.peg.
- 4-Hydroxymethamphetamine Glucuronide + H2O → 4-Hydroxymethamphetamine + D-glucuronate + H+ in the cytosol. 4-Hydroxymethamphetamine Glucuronide beta-glucuronidase, encoded by 1116073.3.1842_56.peg.
- 4-Hydroxypropranolol Glucuronide + H2O → 4-Hydroxypropanolol + D-glucuronate in the cytosol. 4-Hydroxypropranolol Glucuronide beta-glucuronidase, encoded by 1116073.3.1842_56.peg.
- 4-Hydroxy Triazolam Glucuronide + H2O → 4-Hydroxytriazolam + D-glucuronate in the cytosol. 4-Hydroxy Triazolam Glucuronide beta-glucuronidase, encoded by 1116073.3.1842_56.peg.
- 4-Hydroxyvoriconazole Glucuronide + H2O → 4-Hydroxyvoriconazole + D-glucuronate + H+ in the cytosol. 4-Hydroxyvoriconazole Glucuronide beta-glucuronidase, encoded by 1116073.3.1842_56.peg.
- 5,6-Dihydro-5-fluorouracil + NADP+ ⇌ 5-Fluorouracil + H+ + NADPH in the cytosol. Dihydrouracil Dehydrogenase (NADP) (5,6-dihydro-fluorouracil), encoded by 1116073.3.2433_36.peg.
- 5-hydroxy-fluvastatin-glucuronide + H2O → 5-hydroxy-fluvastatin + D-glucuronate in the cytosol. 5-hydroxy-fluvastatin-glucuronide beta-glucuronidase, encoded by 1116073.3.1842_56.peg.
- 5-Hydroxy-Sulfapyridine-O-Glucuronide + H2O → 5-Hydroxy-Sulfapyridine + D-glucuronate + H+ in the cytosol. 5-Hydroxy-Sulfapyridine-O-Glucuronide beta-glucuronidase, encoded by 1116073.3.1842_56.peg.
- 6-beta-OH-gliclazide-glucuronide + H2O → 6-beta-OH-gliclazide + D-glucuronate in the cytosol. 6-beta-OH-gliclazide-glucuronide beta-glucuronidase, encoded by 1116073.3.1842_56.peg.
- 6-hydroxy-fluvastatin-glucuronide + H2O → 6-hydroxy-fluvastatin + D-glucuronate in the cytosol. 6-hydroxy-fluvastatin-glucuronide beta-glucuronidase, encoded by 1116073.3.1842_56.peg.
- 7-beta-OH-gliclazide-glucuronide + H2O → 7-beta-OH-gliclazide + D-glucuronate in the cytosol. 7-beta-OH-gliclazide beta-glucuronidase, encoded by 1116073.3.1842_56.peg.
- 7-hydroxy-Efavirenz Glucuronide + H2O → 7-hydroxy-Efavirenz + D-glucuronate + H+ in the cytosol. 7-hydroxy-Efavirenz Glucuronide beta-glucuronidase, encoded by 1116073.3.1842_56.peg.
- 8,14-Dihydroxyefavirenz Glucuronide + H2O → 8,14-Dihydroxyefavirenz + D-glucuronate + H+ in the cytosol. 8 14-Dihydroxyefavirenz Glucuronide beta-glucuronidase, encoded by 1116073.3.1842_56.peg.
- 8-hydroxy-Efavirenz Glucuronide + H2O → 8-hydroxy-Efavirenz + D-glucuronate + H+ in the cytosol. 8-hydroxy-Efavirenz Glucuronide beta-glucuronidase, encoded by 1116073.3.1842_56.peg.
- 5-Aminosalicylic Acid (Mesalamine) + Acetyl-CoA → N-Acetyl-5-Aminosalicylic Acid + CoA in the cytosol. 5-aminosalicylic acid acetylation, encoded by 1116073.3.1642_48.peg.
- Acetaminophen glucuronide + H2O → acetaminophen/ paracetamol + D-glucuronate in the cytosol. Acetaminophen glucuronide beta-glucuronidase, encoded by 1116073.3.1842_56.peg.
- Acetaminophen Glucuronide + H2O → acetaminophen/ paracetamol + D-glucuronate in the cytosol. Acetaminophen Glucuronide beta-glucuronidase, encoded by 1116073.3.1842_56.peg.
- Acetyl 4-Aminobenzoylglycine Glucuronide + H2O → Acetyl 4-Aminobenzoylglycine + D-glucuronate in the cytosol. Acetyl 4-Aminobenzoylglycine Glucuronide beta-glucuronidase, encoded by 1116073.3.1842_56.peg.
- O2 [periplasm] + R788 (Fostamatinib) [periplasm] → CO2 [periplasm] + H+ [cytosol] + phosphate [cytosol] + R406 [periplasm]. Glycerone Phosphate Phosphohydrolase (Fostamatinib), periplasmatic, no gene assigned.
- 4-Hydroxyalprazolam Glucuronide + H2O → 4-Hydroxyalprazolam + D-glucuronate in the cytosol. 4-Hydroxyalprazolam Glucuronide beta-glucuronidase, encoded by 1116073.3.1842_56.peg.
- Alpha-Hydroxyalprazolam Glucuronide + H2O → Alpha-Hydroxyalprazolam + D-glucuronate in the cytosol. Alpha-Hydroxyalprazolam Glucuronide beta-glucuronidase, encoded by 1116073.3.1842_56.peg.
- Desmethylalfentanil Glucuronide (AM14 Glucuronide) + H2O → Desmethylalfentanil (AM14) + D-glucuronate + H+ in the cytosol. Desmethylalfentanil Glucuronide (AM14 Glucuronide) beta-glucuronidase, encoded by 1116073.3.1842_56.peg.
- AM1c-glucuronide (cyclosporine) + H2O → AM1c (cyclosporine) + D-glucuronate in the cytosol. AM1c-glucuronide (cyclosporine) beta-glucuronidase, encoded by 1116073.3.1842_56.peg.
- N-(4-Hydroxyphenyl)Propanamide Glucuronide (AM5 Glucuronide) + H2O → N-(4-Hydroxyphenyl)Propanamide (AM5) + D-glucuronate + H+ in the cytosol. N-(4-Hydroxyphenyl)Propanamide Glucuronide (AM5 Glucuronide) beta-glucuronidase, encoded by 1116073.3.1842_56.peg.
- Desmethylnoralfentanil Glucuronide (AM6 Glucuronide) + H2O → Desmethylnoralfentanil (AM6) + D-glucuronate + H+ in the cytosol. Desmethylnoralfentanil Glucuronide (AM6 Glucuronide) beta-glucuronidase, encoded by 1116073.3.1842_56.peg.
- Carboxylamiodarone Glucuronide (M19) + H2O → Carboxylamiodarone (M12) + D-glucuronate + H+ in the cytosol. Carboxylamiodarone Glucuronide (M19) beta-glucuronidase, encoded by 1116073.3.1842_56.peg.
- Amiodarone Glucuronide (M16) + H2O → Amiodarone + D-glucuronate + H+ in the cytosol. Amiodarone Glucuronide (M16) beta-glucuronidase, encoded by 1116073.3.1842_56.peg.
- Amantadine M6 Glucuronide + H2O → Oxidation Product Of M3 M6 + D-glucuronate in the cytosol. Amantadine M6 Glucuronide beta-glucuronidase, encoded by 1116073.3.1842_56.peg.
- 4-Aminobenzoylglycine Glucuronide + H2O → 4-Aminobenzoylglycine + D-glucuronate in the cytosol. 4-Aminobenzoylglycine Glucuronide beta-glucuronidase, encoded by 1116073.3.1842_56.peg.
- atorvastatin-acyl-glucuronide / G2 → atorvastatin-lactone + D-glucuronate in the cytosol. atorvastatin-acyl-glucuronide / G2 beta-glucuronidase, encoded by 1116073.3.1842_56.peg.
- atorvastatin-ether-glucuronide -G1 + 2 H2O → atorvastatin-acid + 2 D-glucuronate in the cytosol. atorvastatin-ether-glucuronide -G1 beta-glucuronidase, encoded by 1116073.3.1842_56.peg.
- atorvastatin-lactone-ether-glucuronide / G3 + H2O → atorvastatin-lactone + D-glucuronate in the cytosol. atorvastatin-lactone-ether-glucuronide / G3 beta-glucuronidase, encoded by 1116073.3.1842_56.peg.
- Bis-(P-Hydroxy-Phenyl)-Pyridyl-2-Methane Glucuronide + H2O → (Bis-(P-Hydroxyphenyl)-Pyridyl-2-Methane + D-glucuronate + H+ in the cytosol. Bis-(P-Hydroxy-Phenyl)-Pyridyl-2-Methane Glucuronide beta-glucuronidase, encoded by 1116073.3.1842_56.peg.
- BILR M10 + H2O → BILR 355 + D-glucuronate + H+ in the cytosol. BILR M10 beta-glucuronidase, encoded by 1116073.3.1842_56.peg.
- BILR M12 + H2O → BILR M7 + D-glucuronate + H+ in the cytosol. BILR M12 beta-glucuronidase, encoded by 1116073.3.1842_56.peg.
- BILR M15 + H2O → BILR M14 + D-glucuronate + H+ in the cytosol. BILR M15 beta-glucuronidase, encoded by 1116073.3.1842_56.peg.
- BILR M16 + H2O → BILR 355 + D-glucuronate + H+ in the cytosol. BILR M16 beta-glucuronidase, encoded by 1116073.3.1842_56.peg.
- Bosentan Glucuronide + H2O → Bosentan + D-glucuronate + H+ in the cytosol. Bosentan Glucuronide beta-glucuronidase, encoded by 1116073.3.1842_56.peg.
- Benzoic Acid Glucuronide + H2O → benzoate + D-glucuronate + H+ in the cytosol. Benzoic Acid Glucuronide beta-glucuronidase, encoded by 1116073.3.1842_56.peg.
- Chloramphenicol [periplasm] + H+ [cytosol] + NADPH [cytosol] ⇌ H2O [cytosol] + NADP+ [cytosol] + Nitrosochloramphenicol [periplasm]. Chloramphenicol Microbiota nitroreduction, periplasmatic, no gene assigned.
- S-carboxy ibuprofen glucuronide + H2O → S-carboxy ibuprofen + D-glucuronate + H+ in the cytosol. S-carboxy ibuprofen beta-glucuronidase, encoded by 1116073.3.1842_56.peg.
- Carbamazepine Glucuronide + H2O → Carbamazepine + D-glucuronate in the cytosol. Carbamazepine Glucuronide beta-glucuronidase, encoded by 1116073.3.1842_56.peg.
- 4 H+ [cytosol] + 0.5 O2 [cytosol] + Ubiquinol-8 [cytosol] → H2O [cytosol] + 4 H+ [periplasm] + Ubiquinone-8 [cytosol]. Cytochrome Cbb3 oxidase (Ubiquinol), periplasmatic, no gene assigned.
- CD6168 Glucuronide + H2O → CD6168 + D-glucuronate + 2 H+ in the cytosol. CD6168 Glucuronide beta-glucuronidase, encoded by 1116073.3.1842_56.peg.
- Chloramphenicol 3-Glucuronide + H2O → Chloramphenicol + D-glucuronate in the cytosol. Chloramphenicol 3-Glucuronide beta-glucuronidase, encoded by 1116073.3.1842_56.peg.
- Carboxycelecoxib Glucuronide + H2O → Carboxycelecoxib + D-glucuronate + H+ in the cytosol. Carboxycelecoxib Glucuronide beta-glucuronidase, encoded by 1116073.3.1842_56.peg.
- Celecoxib Glucuronide + H2O → Celecoxib + D-glucuronate in the cytosol. Celecoxib Glucuronide beta-glucuronidase, encoded by 1116073.3.1842_56.peg.
- Clopidogrel Acyl-Beta-D-Glucuronide + H2O → Clopidogrel Carboxylic Acid + D-glucuronate in the cytosol. Clopidogrel Acyl-Beta-D-Glucuronide beta-glucuronidase, encoded by 1116073.3.1842_56.peg.
- cerivastatin-M1-glucuronide + H2O → cerivastatin-M1 + D-glucuronate in the cytosol. cerivastatin-M1-glucuronide beta-glucuronidase, encoded by 1116073.3.1842_56.peg.
- cerivastatin-M23-glucuronide + H2O → cerivastatin-M23 + D-glucuronate in the cytosol. cerivastatin-M23-glucuronide beta-glucuronidase, encoded by 1116073.3.1842_56.peg.
- Clonazepam [periplasm] + 3 H+ [cytosol] + 3 NADPH [cytosol] ⇌ 7-Aminoclonazepam [periplasm] + 2 H2O [cytosol] + 3 NADP+ [cytosol]. Clonazepam Microbiota nitroreduction, periplasmatic, no gene assigned.
- Deaminated Amiodarone Glucuronide (M14) + H2O → Deaminated Amiodarone (M5) + D-glucuronate in the cytosol. Deaminated Amiodarone Glucuronide (M14) beta-glucuronidase, encoded by 1116073.3.1842_56.peg.
- Diclofenac Acyl Glucuronide + H2O → Diclofenac + D-glucuronate + H+ in the cytosol. Diclofenac Acyl Glucuronide beta-glucuronidase, encoded by 1116073.3.1842_56.peg.
- Di-N-Desethylamiodarone Glucuronide Conjugate (DDEA_Glc) + H2O → Di-N-Desethylamiodarone (DDEA) + D-glucuronate in the cytosol. Di-N-Desethylamiodarone Glucuronide Conjugate (DDEA_Glc) beta-glucuronidase, encoded by 1116073.3.1842_56.peg.
- Desmethylastemozole Glucuronide + H2O → Desmethylastemizole + D-glucuronate in the cytosol. Desmethylastemozole Glucuronide beta-glucuronidase, encoded by 1116073.3.1842_56.peg.
- Digoxin 16-Glucuronide + H2O → Digoxin + D-glucuronate + H+ in the cytosol. Digoxin 16-Glucuronide beta-glucuronidase, encoded by 1116073.3.1842_56.peg.
- Deleobuvir Glucuronide + H2O → Deleobuvir + D-glucuronate + 2 H+ in the cytosol. Deleobuvir Glucuronide beta-glucuronidase, encoded by 1116073.3.1842_56.peg.
- Donepezil Metabolite M11 + H2O → 6-O-Desmethyldonepezil + D-glucuronate in the cytosol. Donepezil Metabolite M11 beta-glucuronidase, encoded by 1116073.3.1842_56.peg.
- Donepezil Metabolite M12 + H2O → 5-O-Desmethyl Donepezil + D-glucuronate in the cytosol. Donepezil Metabolite M12 beta-glucuronidase, encoded by 1116073.3.1842_56.peg.
- Donepezil Metabolite M13 + H2O → Donepezil Metabolite M9 + D-glucuronate in the cytosol. Donepezil Metabolite M13 beta-glucuronidase, encoded by 1116073.3.1842_56.peg.
- Donepezil Metabolite M14 + H2O → Donepezil Metabolite M9 + D-glucuronate in the cytosol. Donepezil Metabolite M14 beta-glucuronidase, encoded by 1116073.3.1842_56.peg.
- Etravarine Dihydroxylated Glucuronide + H2O → Etravarine Dihydroxylated (M4, M5, M6) + D-glucuronate + H+ in the cytosol. Etravarine Dihydroxylated Glucuronide beta-glucuronidase, encoded by 1116073.3.1842_56.peg.
- Dihydroxyvoriconazole Glucuronide + H2O → Dihydroxyvoriconazole + D-glucuronate + H+ in the cytosol. Dihydroxyvoriconazole Glucuronide beta-glucuronidase, encoded by 1116073.3.1842_56.peg.
- Dextrorphan O-Glucuronide + H2O → Dextrorphan + D-glucuronate + H+ in the cytosol. Dextrorphan O-Glucuronide beta-glucuronidase, encoded by 1116073.3.1842_56.peg.
- Efavirenz Glucuronide + H2O → Efavirenz + D-glucuronate + H+ in the cytosol. Efavirenz Glucuronide beta-glucuronidase, encoded by 1116073.3.1842_56.peg.
- Eltrombopag Glucuronide (M2) + H2O → Eltrombopag + D-glucuronate + H+ in the cytosol. Eltrombopag Glucuronide (M2) beta-glucuronidase, encoded by 1116073.3.1842_56.peg.
- Eltrombopag M4 (Glucuronide Conjugate) + H2O → D-glucuronate + H+ + Sb_Y (Intermediate Of M4) in the cytosol. Eltrombopag M4 (Glucuronide Conjugate) beta-glucuronidase, encoded by 1116073.3.1842_56.peg.
- 17beta-estradiol 3-glucosiduronic acid + H2O → Estradiol c + D-glucuronate + H+ in the cytosol. Estradiol-17-glucuronide beta-glucuronidase, encoded by 1116073.3.1842_56.peg.
- 16-Glucuronide-estriol + H2O → Estriol c + D-glucuronate + H+ in the cytosol. Estriol-16-glucuronide beta-glucuronidase, encoded by 1116073.3.1842_56.peg.
- estrone 3-glucosiduronic acid + H2O → Estrone cytosol + D-glucuronate + H+ in the cytosol. Estrone-3-glucuronide beta-glucuronidase, encoded by 1116073.3.1842_56.peg.
- Ezetimibe Glucuronide + H2O → Ezetimibe + D-glucuronate in the cytosol. Ezetimibe Glucuronide beta-glucuronidase, encoded by 1116073.3.1842_56.peg.
- 5-Fluorocytosine + H2O + H+ → 5-Fluorouracil + Ammonium in the cytosol. Cytosine Deaminase (5-Fluorocytosine), encoded by 1116073.3.387.peg.
- 5-Fluorocytosine + H2O + H+ → 5-Fluorouracil + Ammonium in the periplasm. Cytosine Deaminase (5-Fluorocytosine), periplasmatic, no gene assigned.
- fluvstatin-glucuronide + H2O → fluvastatin + D-glucuronate in the cytosol. fluvstatin-glucuronide beta-glucuronidase, encoded by 1116073.3.1842_56.peg.
- des-isopropyl-dihydro-fluvastatin-tetranor-glucuronide + H2O → des-isopropyl-dihydro-fluvastatin-tetranor + D-glucuronate in the cytosol. des-isopropyl-dihydro-fluvastatin-tetranor-glucuronide beta-glucuronidase, encoded by 1116073.3.1842_56.peg.
- Galantamine Glucuronide + H2O → D-glucuronate + Galantamine in the cytosol. Galantamine Glucuronide beta-glucuronidase, encoded by 1116073.3.1842_56.peg.
- Gemfibrozil 1-O-Beta-Glucuronide + H2O → D-glucuronate + Gemfibrozil + H+ in the cytosol. Gemfibrozil 1-O-Beta-Glucuronide beta-glucuronidase, encoded by 1116073.3.1842_56.peg.
- M3 Glucuronide + H2O → D-glucuronate + Gemfibrozil M3 (Benzoic Acid Metabolite) + H+ in the cytosol. M3 Glucuronide beta-glucuronidase, encoded by 1116073.3.1842_56.peg.
- M2 Glucuronide + H2O → D-glucuronate + Gemfibrozil M2 (Benzyl Alcohol Metabolite) + H+ in the cytosol. M2 Glucuronide beta-glucuronidase, encoded by 1116073.3.1842_56.peg.
- M1 Glucuronide + H2O → D-glucuronate + Gemfibrozil M1 (4-Ring Hydroxylated Metabolite) + H+ in the cytosol. M1 Glucuronide beta-glucuronidase, encoded by 1116073.3.1842_56.peg.
- glucuronide-thiomethyl-acetaminophen conjugate + H2O → D-glucuronate + thiomethyl-conjugate-acetaminophen in the cytosol. glucuronide-thiomethyl-acetaminophen conjugate beta-glucuronidase, encoded by 1116073.3.1842_56.peg.
- ATP [cytosol] + H2O [cytosol] + potassium [periplasm] → ADP [cytosol] + H+ [periplasm] + potassium [cytosol] + phosphate [cytosol]. H+/K+ Gastric/Non-Gastric P-ATPase And ABC ATPase, periplasmatic (EC 3.6.3.10, 3.6.3.12), no gene assigned.
- H2O + Hesperetin 3,7-Diglucuronide → D-glucuronate + Hesperetin 7-O-Glucuronide (Aglycone Of Hesperidin) in the cytosol. Hesperetin 3 7-Diglucuronide beta-glucuronidase, encoded by 1116073.3.1842_56.peg.
- H2O + Hesperetin 7-O-Glucuronide (Aglycone Of Hesperidin) → D-glucuronate + Hesperetin in the cytosol. Hesperetin 7-O-Glucuronide (Aglycone Of Hesperidin) beta-glucuronidase, encoded by 1116073.3.1842_56.peg.
- H2O + Hesperetin 3,7-Diglucuronide → D-glucuronate + Hesperetin 3-O-Glucuronide (Aglycone Of Hesperidin) in the cytosol. Hesperetin 3 7-Diglucuronide beta-glucuronidase, encoded by 1116073.3.1842_56.peg.
- H2O + Hesperetin 3-O-Glucuronide (Aglycone Of Hesperidin) → D-glucuronate + Hesperetin in the cytosol. Hesperetin 3-O-Glucuronide (Aglycone Of Hesperidin) beta-glucuronidase, encoded by 1116073.3.1842_56.peg.
- H2O + Hesperetin 3-O-Glucuronide 7-Sulfate → D-glucuronate + H+ + Hesperetin 7-O-Sulfate in the cytosol. Hesperetin 3-O-Glucuronide 7-Sulfate beta-glucuronidase, encoded by 1116073.3.1842_56.peg.
- H2O + Hesperetin 7-O-Glucuronide 3-Sulfate → D-glucuronate + H+ + Hesperetin 3-O-Sulfate in the cytosol. Hesperetin 7-O-Glucuronide 3-Sulfate beta-glucuronidase, encoded by 1116073.3.1842_56.peg.
- H2O + ibuprofen acyl glucuronide → D-glucuronate + H+ + ibuprofen-S in the cytosol. ibuprofen acyl glucuronide beta-glucuronidase, encoded by 1116073.3.1842_56.peg.
- H2O + Indomethacin Glucuronide → D-glucuronate + H+ + Indomethacin in the cytosol. Indomethacin Glucuronide beta-glucuronidase, encoded by 1116073.3.1842_56.peg.
- H2O + Indanyl Glucuronide M1 → D-glucuronate + H+ + Indinavir in the cytosol. Indanyl Glucuronide M1 beta-glucuronidase, encoded by 1116073.3.1842_56.peg.
- Acetyl-CoA + Isoniazid ⇌ N-Acetylisoniazid + CoA in the cytosol. 5-aminosalicylic acid acetylation, encoded by 1116073.3.1642_48.peg.
- H2O + Isosorbide 5-Mononitrate 2-Beta-D-Glucuronide → D-glucuronate + Isosorbide 5-Mononitrate in the cytosol. Isosorbide 5-Mononitrate 2-Beta-D-Glucuronide beta-glucuronidase, encoded by 1116073.3.1842_56.peg.
- H2O + Ketoprofen Glucuronide → D-glucuronate + H+ + Ketoprofen (2-(3-Benzoylphenyl)Propionic Acid) in the cytosol. Ketoprofen Glucuronide beta-glucuronidase, encoded by 1116073.3.1842_56.peg.
- H2O + Losartan-N1-glucuronide → D-glucuronate + H+ + Losartan in the cytosol. Losartan-N1-glucuronide beta-glucuronidase, encoded by 1116073.3.1842_56.peg.
- H2O + Losartan-M4 (glucuronide derivative) → D-glucuronate + H+ + Losartan-E3174/ losartan-M6 in the cytosol. Losartan-M4 (glucuronide derivative) beta-glucuronidase, encoded by 1116073.3.1842_56.peg.
- H2O + Losartan-N2-glucuronide / Losartan-M7 → D-glucuronate + H+ + Losartan in the cytosol. Losartan-N2-glucuronide / Losartan-M7 beta-glucuronidase, encoded by 1116073.3.1842_56.peg.
- H2O + Midazolam-Glucuronide → D-glucuronate + H+ + Midazolam in the cytosol. Midazolam-glucuronide beta-glucuronidase, encoded by 1116073.3.1842_56.peg.
- H2O + Midazolam Glucuronide → D-glucuronate + Midazolam in the cytosol. Midazolam Glucuronide beta-glucuronidase, encoded by 1116073.3.1842_56.peg.
- H2O + Misonidazole Glucuronide → D-glucuronate + Misonidazole in the cytosol. Misonidazole Glucuronide beta-glucuronidase, encoded by 1116073.3.1842_56.peg.
- H2O + Morphine 3-Glucuronide → D-glucuronate + H+ + Morphine in the cytosol. Morphine 3-Glucuronide beta-glucuronidase, encoded by 1116073.3.1842_56.peg.
- H2O + Morphine 6-Glucuronide → D-glucuronate + H+ + Morphine in the cytosol. Morphine 6-Glucuronide beta-glucuronidase, encoded by 1116073.3.1842_56.peg.
- H2O + Metronidazole Beta-D-Glucuronide → D-glucuronate + Metronidazole in the cytosol. Metronidazole Beta-D-Glucuronide beta-glucuronidase, encoded by 1116073.3.1842_56.peg.
- H2O + Nisoldipine (M5) Glucuronide → D-glucuronate + H+ + Nisoldipine (M5) in the cytosol. Nisoldipine (M5) Glucuronide beta-glucuronidase, encoded by 1116073.3.1842_56.peg.
- H2O + H+ + Norverapamil Glucuronide → D-glucuronate + Norverapamil in the cytosol. Norverapamil Glucuronide beta-glucuronidase, encoded by 1116073.3.1842_56.peg.
- Norverapamil [cytosol] → Norverapamil [periplasm]. beta-glucuronidase reaction product export Norverapamil, periplasmatic, no gene assigned.
- 3 H+ [periplasm] + 3 NADPH [cytosol] + Nitrazepam, Benzalin, Neozepam [periplasm] ⇌ 7-Amino Nitrozepam [periplasm] + 2 H2O [periplasm] + 3 NADP+ [cytosol]. Nitrazepam Microbiota nitroreduction, periplasmatic, no gene assigned.
- N-Hydroxylated Phenacetin Glucuronide + H2O → N-Hydroxylated Phenacetin + D-glucuronate in the cytosol. N-Hydroxylated Phenacetin Glucuronide beta-glucuronidase, encoded by 1116073.3.1842_56.peg.
- H2O + O-Desmethylepigalantamine Glucuronide → D-glucuronate + O-Desmethylepigalantamine in the cytosol. O-Desmethylepigalantamine Glucuronide beta-glucuronidase, encoded by 1116073.3.1842_56.peg.
- H2O + O-Desmethylgalantamine Glucuronide → D-glucuronate + O-Desmethylgalantamine in the cytosol. O-Desmethylgalantamine Glucuronide beta-glucuronidase, encoded by 1116073.3.1842_56.peg.
- H2O + Etravarine Monohydroxylated Glucuronide (M7) → D-glucuronate + H+ + Etravarine Monohydroxylated (M1, M2, M3) in the cytosol. Etravarine Monohydroxylated Glucuronide (M7) beta-glucuronidase, encoded by 1116073.3.1842_56.peg.
- H2O + Phenobarbital O-Glucuronide → D-glucuronate + P-Hydroxyphenobarbital in the cytosol. Phenobarbital O-Glucuronide beta-glucuronidase, encoded by 1116073.3.1842_56.peg.
- H2O + 3-(3-Hydroxyphenyl)Propionate Glucuronide → D-glucuronate + p-hydroxyphenylpropionic acid in the cytosol. 3-(3-Hydroxyphenyl)Propionate Glucuronide beta-glucuronidase, encoded by 1116073.3.1842_56.peg.
- H2O + Phenacetin Glucuronide → N-Hydroxylated Phenacetin + D-glucuronate in the cytosol. Phenacetin Glucuronide beta-glucuronidase, encoded by 1116073.3.1842_56.peg.
- H2O + Probenecid Acyl Beta-D-Glucuronide → D-glucuronate + H+ + Probenecid in the cytosol. Probenecid Acyl Beta-D-Glucuronide beta-glucuronidase, encoded by 1116073.3.1842_56.peg.
- H2O + Prontosil Glucuronide → D-glucuronate + Prontosil in the cytosol. Prontosil Glucuronide beta-glucuronidase, encoded by 1116073.3.1842_56.peg.
- H2O + Propranolol Glucuronide → D-glucuronate + Propranolol in the cytosol. Propranolol Glucuronide beta-glucuronidase, encoded by 1116073.3.1842_56.peg.
- H2O + Paroxetine Mii Glucuronide → D-glucuronate + H+ + Paroxetine Mii in the cytosol. Paroxetine Mii Glucuronide beta-glucuronidase, encoded by 1116073.3.1842_56.peg.
- H2O + Paroxetine Mi Glucuronide → D-glucuronate + H+ + Paroxetine Mi in the cytosol. Paroxetine Mi Glucuronide beta-glucuronidase, encoded by 1116073.3.1842_56.peg.
- 2 H2O + pitavastatin-glucuronide → 2 D-glucuronate + 2 H+ + pitavastatin in the cytosol. pitavastatin-glucuronide beta-glucuronidase, encoded by 1116073.3.1842_56.peg.
- H2O + pravastatin glucuronide → D-glucuronate + pravastatin in the cytosol. pravastatin glucuronide beta-glucuronidase, encoded by 1116073.3.1842_56.peg.
- H2O + Lactam N-Glucuronide Of R406 → D-glucuronate + H+ + R406 in the cytosol. Lactam N-Glucuronide Of R406 beta-glucuronidase, encoded by 1116073.3.1842_56.peg.
- H2O + Glucuronide R529 → D-glucuronate + H+ + R529 in the cytosol. Glucuronide R529 beta-glucuronidase, encoded by 1116073.3.1842_56.peg.
- H2O + regorafenib-N-ß-glucuronide → D-glucuronate + H+ + Regorafenib in the cytosol. Regorafenib-glucuronide beta-glucuronidase, encoded by 1116073.3.1842_56.peg.
- H2O + Repaglinide Acyl-Beta-D-Glucuronide → D-glucuronate + H+ + Repaglinide in the cytosol. Repaglinide Acyl-Beta-D-Glucuronide beta-glucuronidase, encoded by 1116073.3.1842_56.peg.
- H2O + SKF 104557 Carbamyl Glucuronide → CO2 + D-glucuronate + H+ + SKF 104557 (N-Despropyl Ropinirole) in the cytosol. SKF 104557 Carbamyl Glucuronide beta-glucuronidase, encoded by 1116073.3.1842_56.peg.
- H2O + SKF 96990 Glucuronide → D-glucuronate + SKF 96990 in the cytosol. SKF 96990 Glucuronide beta-glucuronidase, encoded by 1116073.3.1842_56.peg.
- H2O + SKF 89124 Glucuronide → D-glucuronate + Hydroxy Ropinirole in the cytosol. SKF 89124 Glucuronide beta-glucuronidase, encoded by 1116073.3.1842_56.peg.
- 2 H2O + rosuvastatin-glucuronide → 2 D-glucuronate + 2 H+ + rosuvastatin in the cytosol. rosuvastatin-glucuronide beta-glucuronidase, encoded by 1116073.3.1842_56.peg.
- R-6-Hydroxywarfarin Glucuronate + H2O → R-6-Hydroxywarfarin + D-glucuronate + 2 H+ in the cytosol. R-6-Hydroxywarfarin Glucuronate beta-glucuronidase, encoded by 1116073.3.1842_56.peg.
- R-7-Hydroxy Warfarin Glucuronate + H2O → R-7-Hydroxywarfarin + D-glucuronate + 2 H+ in the cytosol. R-7-Hydroxy Warfarin Glucuronate beta-glucuronidase, encoded by 1116073.3.1842_56.peg.
- R-8-Hydroxywarfarin Glucuronate + H2O → R-8-Hydroxywarfarin + D-glucuronate + 2 H+ in the cytosol. R-8-Hydroxywarfarin Glucuronate beta-glucuronidase, encoded by 1116073.3.1842_56.peg.
- H2O + SCH 488128 → Ezetimibe + D-glucuronate in the cytosol. SCH 488128 beta-glucuronidase, encoded by 1116073.3.1842_56.peg.
- H2O + SCH 57871 Glucuronide → D-glucuronate + SCH 57871 in the cytosol. SCH 57871 Glucuronide beta-glucuronidase, encoded by 1116073.3.1842_56.peg.
- 2-Demethylmenaquinol 8 [cytosol] + selenate [periplasm] → 2-Demethylmenaquinone 8 [cytosol] + H2O [periplasm] + selenite [periplasm]. Selenate reductase (2-demethylmenaquinone), periplasmatic, no gene assigned.
- Menaquinol 8 [cytosol] + selenate [periplasm] → H2O [periplasm] + Menaquinone 8 [cytosol] + selenite [periplasm]. Selenate reductase (Menaquinol), periplasmatic, no gene assigned.
- H2O + Nw 1689 Acyl Glucuronide → D-glucuronate + H+ + Nw 1689 (N-Dealkylated Safinamide) in the cytosol. Nw 1689 Acyl Glucuronide beta-glucuronidase, encoded by 1116073.3.1842_56.peg.
- H2O + Sulfathiazole Glucuronide → D-glucuronate + Sulfathiazole in the cytosol. Sulfathiazole Glucuronide beta-glucuronidase, encoded by 1116073.3.1842_56.peg.
- H2O + simvastatin-acyl-glucuronide → D-glucuronate + H+ + simvastatin dihydroxy acid form in the cytosol. simvastatin-acyl-glucuronide beta-glucuronidase, encoded by 1116073.3.1842_56.peg.
- H2O + 2-Sulfamoylacetylphenol Glucuronide → D-glucuronate + H+ + 2-Sulfamoylacetylphenol in the cytosol. 2-Sulfamoylacetylphenol Glucuronide beta-glucuronidase, encoded by 1116073.3.1842_56.peg.
- H2O + SN38 glucuronide → D-glucuronate + H+ + SN-38 in the cytosol. SN38 glucuronide beta-glucuronidase, encoded by 1116073.3.1842_56.peg.
- H2O + Sulfinpyrazone Glucuronide → D-glucuronate + Sulfinpyrazone in the cytosol. Sulfinpyrazone Glucuronide beta-glucuronidase, encoded by 1116073.3.1842_56.peg.
- H2O + Sulfinpyrazone Sulfone Glucuronide → D-glucuronate + Sulfinpyrazone Sulfone in the cytosol. Sulfinpyrazone Sulfone Glucuronide beta-glucuronidase, encoded by 1116073.3.1842_56.peg.
- H2O + Sitagliptin M3 (Ether Glucuronide Conjugate Of A Hydroxylated Derivative) → D-glucuronate + Sitagliptin in the cytosol. Sitagliptin M3 (Ether Glucuronide Conjugate Of A Hydroxylated Derivative) beta-glucuronidase, encoded by 1116073.3.1842_56.peg.
- H2O + H+ + Sitagliptin M4 (N-Carbomyl Glucuronide Conjugate) → CO2 + D-glucuronate + Sitagliptin in the cytosol. Sitagliptin M4 (N-Carbomyl Glucuronide Conjugate) beta-glucuronidase, encoded by 1116073.3.1842_56.peg.
- S-4-Hydroxywarfarin Glucuronate + H2O → S-4-Hydroxywarfarin + D-glucuronate + 2 H+ in the cytosol. S-4-Hydroxywarfarin Glucuronate beta-glucuronidase, encoded by 1116073.3.1842_56.peg.
- S-6-Hydroxywarfarin Glucuronate + H2O → S-6-Hydroxywarfarin + D-glucuronate + 2 H+ in the cytosol. S-6-Hydroxywarfarin Glucuronate beta-glucuronidase, encoded by 1116073.3.1842_56.peg.
- H2O + N-(2-Methyl-3-Chlorophenyl)-Anthranilic Acid → D-glucuronate + H+ + Tolfenamic Acid in the cytosol. N-(2-Methyl-3-Chlorophenyl)-Anthranilic Acid beta-glucuronidase, encoded by 1116073.3.1842_56.peg.
- H2O + Troglitazone Glucuronide → D-glucuronate + Troglitazone in the cytosol. Troglitazone Glucuronide beta-glucuronidase, encoded by 1116073.3.1842_56.peg.
- 2 H+ [periplasm] + NADH [cytosol] + NADP+ [cytosol] → 2 H+ [cytosol] + NAD+ [cytosol] + NADPH [cytosol]. NAD(P) transhydrogenase, periplasmatic (EC 1.6.1.1), no gene assigned.
- H2O + N-(2-Hydroxymethyl-3-Chlorophenyl)-Anthranilic Acid → D-glucuronate + H+ + Tolfenamic Acid 2 in the cytosol. N-(2-Hydroxymethyl-3-Chlorophenyl)-Anthranilic Acid beta-glucuronidase, encoded by 1116073.3.1842_56.peg.
- H2O + N-(2-Hydroxymethyl-3-Chloro-4-Hydroxyphenyl)-Anthranilic Acid → D-glucuronate + H+ + Tolfenamic Acid 2A in the cytosol. N-(2-Hydroxymethyl-3-Chloro-4-Hydroxyphenyl)-Anthranilic Acid beta-glucuronidase, encoded by 1116073.3.1842_56.peg.
- H2O + N-(2-Formyl-3-Chlorophenyl) Anthranilic Acid → D-glucuronate + H+ + Tolfenamic Acid 3 in the cytosol. N-(2-Formyl-3-Chlorophenyl) Anthranilic Acid beta-glucuronidase, encoded by 1116073.3.1842_56.peg.
- H2O + Tolfenamic Acid M4A → D-glucuronate + H+ + Tolfenamic Acid 1A in the cytosol. Tolfenamic Acid M4A beta-glucuronidase, encoded by 1116073.3.1842_56.peg.
- H2O + N-(2-Methyl-3- Chloro-4-Hydroxyphenyl)-Anthranilic Acid → D-glucuronate + H+ + Tolfenamic Acid 1A in the cytosol. N-(2-Methyl-3- Chloro-4-Hydroxyphenyl)-Anthranilic Acid beta-glucuronidase, encoded by 1116073.3.1842_56.peg.
- H2O + Tolfenamic Acid M5A → D-glucuronate + Tolfenamic Acid 1B in the cytosol. Tolfenamic Acid M5A beta-glucuronidase, encoded by 1116073.3.1842_56.peg.
- H2O + Tolfenamic Acid M5B → D-glucuronate + N-(2-Methyl-3-Chloro-5-Hydroxyphenyl)-Anthranilic Acid in the cytosol. Tolfenamic Acid M5B beta-glucuronidase, encoded by 1116073.3.1842_56.peg.
- H2O + N-(2-Methyl-3-Chloro-5-Hydroxyphenyl)-Anthranilic Acid → D-glucuronate + H+ + Tolfenamic Acid 1B in the cytosol. N-(2-Methyl-3-Chloro-5-Hydroxyphenyl)-Anthranilic Acid beta-glucuronidase, encoded by 1116073.3.1842_56.peg.
- H2O + N-(2-Carboxy-3-Chlorophenyl)-Anthranilic Acid → D-glucuronate + H+ + Tolfenamic Acid 4 in the cytosol. N-(2-Carboxy-3-Chlorophenyl)-Anthranilic Acid beta-glucuronidase, encoded by 1116073.3.1842_56.peg.
- H2O + N-(2-Methyl-3-Chloro-4-Metoxyphenyl)-Anthranilic Acid → D-glucuronate + H+ + Tolfenamic Acid 1X in the cytosol. N-(2-Methyl-3-Chloro-4-Metoxyphenyl)-Anthranilic Acid beta-glucuronidase, encoded by 1116073.3.1842_56.peg.
- H2O + Telmisartan Glucuronide → D-glucuronate + H+ + Telmisartan in the cytosol. Telmisartan Glucuronide beta-glucuronidase, encoded by 1116073.3.1842_56.peg.
- H2O + Tolcapone N-Acetyl Amino Glucuronide → D-glucuronate + Tolcapone N-Acetyl Amino Metabolite in the cytosol. Tolcapone N-Acetyl Amino Glucuronide beta-glucuronidase, encoded by 1116073.3.1842_56.peg.
- H2O + Tolcapone Amine Glucuronide → D-glucuronate + Tolcapone Amine Derivative in the cytosol. Tolcapone Amine Glucuronide beta-glucuronidase, encoded by 1116073.3.1842_56.peg.
- H2O + Tolcapone 3-Beta-D-Glucuronide → D-glucuronate + Tolcapone in the cytosol. Tolcapone 3-Beta-D-Glucuronide beta-glucuronidase, encoded by 1116073.3.1842_56.peg.
- H2O + Tempol 1-O-Glucuronide And 4-O-Glucoside → D-glucuronate + H+ + Tempol 4-O-Glucoside in the cytosol. Tempol 1-O-Glucuronide And 4-O-Glucoside beta-glucuronidase, encoded by 1116073.3.1842_56.peg.
- H2O + Tempol 4-O-Glucuronide → D-glucuronate + H+ + Tempol Hydroxylamine in the cytosol. Tempol 4-O-Glucuronide beta-glucuronidase, encoded by 1116073.3.1842_56.peg.
- H2O + thiomethyl-sulphoxide-acetaminophen-glucuronide → D-glucuronate + thiomethyl-sulphoxide-conjugate-acetaminophen in the cytosol. thiomethyl-sulphoxide-acetaminophen-glucuronide beta-glucuronidase, encoded by 1116073.3.1842_56.peg.
- 2 S-Adenosyl-L-homocysteine + Eltrombopag M3 (Glucuronide Conjugate) + 4 H+ + 2 NADH → 2 S-Adenosyl-L-methionine + D-glucuronate + 2 NAD+ + Sb-611855 (Intermediate Of M3) in the cytosol. Eltrombopag M3 (Glucuronide Conjugate) beta-glucuronidase, encoded by 1116073.3.1842_56.peg.
- S-Adenosyl-L-methionine + glucuronide-conjugate of 3-methoxy-acetaminophen + H2O → 3-methoxy-acetaminophen + S-Adenosyl-L-homocysteine + D-glucuronate + H+ in the cytosol. glucuronide-conjugate of 3-methoxy-acetaminophen beta-glucuronidase, encoded by 1116073.3.1842_56.peg.